Model Exported from COBRA Toolbox (emilpaulitz/PCM): galactolipid synthesis, eukaryotic pathway
Organism: an organism or community that the file does not name
10 reactions and 3 genes.

1. monogalactosyldiacylglycerol synthase (MGDGS_h4), EC 2.4.1.46
   UDP-alpha-D-galactose [chloroplast] + [GL0201] DG(18:2(9Z,12Z)/18:2(9Z,12Z)) [chloroplastMembrane] => Uridine diphosphate [chloroplast] + H+, proton [chloroplast] + [GL0501] MGDG(18:2(9Z,12Z)/18:2(9Z,12Z)) [chloroplastMembrane]
   Evidence: PMID 11553816

2. omega-6 fatty acid desaturase, chloroplastic (FAD6_h12), EC 1.14.19.23
   O2, oxygen [chloroplast] + 2 H+, proton [chloroplast] + 2 Reduced ferredoxin [chloroplast] + [GL0501] MGDG(18:1(9Z)/18:2(9Z,12Z)) [chloroplastMembrane] => 2 H2O, water [chloroplast] + 2 Oxidized ferredoxin [chloroplast] + [GL0501] MGDG(18:2(9Z,12Z)/18:2(9Z,12Z)) [chloroplastMembrane]
   Genes: ATZin9_4G38430

3. digalactosyldiacylglycerol synthase (DGDGS_h15), EC 2.4.1.241
   UDP-alpha-D-galactose [chloroplast] + [GL0501] MGDG(18:2(9Z,12Z)/18:2(9Z,12Z)) [chloroplastMembrane] => Uridine diphosphate [chloroplast] + H+, proton [chloroplast] + [GL0501] DGDG(18:2(9Z,12Z)/18:2(9Z,12Z)) [chloroplastMembrane]

4. sn-2 acyl-lipid omega-3 desaturase, chloroplastic (FAD7_8_h11), EC 1.14.19.35
   O2, oxygen [chloroplast] + 2 H+, proton [chloroplast] + 2 Reduced ferredoxin [chloroplast] + [GL0501] MGDG(16:0/18:2(9Z,12Z)), eukaryotic [chloroplastMembrane] => 2 H2O, water [chloroplast] + 2 Oxidized ferredoxin [chloroplast] + [GL0501] MGDG(16:0/18:3(9Z,12Z,15Z)), eukaryotic [chloroplastMembrane]
   Genes: ATZin9_3G20040 or ATZin9_5G14350
   Evidence: PMID 15545277

5. sn-2 acyl-lipid omega-3 desaturase, chloroplastic (FAD7_8_h12), EC 1.14.19.35
   O2, oxygen [chloroplast] + 2 H+, proton [chloroplast] + 2 Reduced ferredoxin [chloroplast] + [GL0501] MGDG(18:2(9Z,12Z)/18:2(9Z,12Z)) [chloroplastMembrane] => 2 H2O, water [chloroplast] + 2 Oxidized ferredoxin [chloroplast] + [GL0501] MGDG(18:2(9Z,12Z)_18:3(9Z,12Z,15Z)) [chloroplastMembrane]
   Genes: ATZin9_3G20040 or ATZin9_5G14350
   Evidence: PMID 15545277

6. sn-2 acyl-lipid omega-3 desaturase, chloroplastic (FAD7_8_h13), EC 1.14.19.35
   O2, oxygen [chloroplast] + 2 H+, proton [chloroplast] + 2 Reduced ferredoxin [chloroplast] + [GL0501] MGDG(18:2(9Z,12Z)_18:3(9Z,12Z,15Z)) [chloroplastMembrane] => 2 H2O, water [chloroplast] + 2 Oxidized ferredoxin [chloroplast] + [GL0501] MGDG(18:3(9Z,12Z,15Z)/18:3(9Z,12Z,15Z)) [chloroplastMembrane]
   Genes: ATZin9_3G20040 or ATZin9_5G14350
   Evidence: PMID 15545277

7. omega-6 fatty acid desaturase, chloroplastic (FAD6_h13), EC 1.14.19.23
   O2, oxygen [chloroplast] + 2 H+, proton [chloroplast] + 2 Reduced ferredoxin [chloroplast] + [GL0501] DGDG(18:1(9Z)_18:2(9Z,12Z)) [chloroplastMembrane] => 2 H2O, water [chloroplast] + 2 Oxidized ferredoxin [chloroplast] + [GL0501] DGDG(18:2(9Z,12Z)/18:2(9Z,12Z)) [chloroplastMembrane]
   Genes: ATZin9_4G38430

8. sn-2 acyl-lipid omega-3 desaturase, chloroplastic (FAD7_8_h15), EC 1.14.19.35
   O2, oxygen [chloroplast] + 2 H+, proton [chloroplast] + 2 Reduced ferredoxin [chloroplast] + [GL0501] DGDG(18:2(9Z,12Z)/18:2(9Z,12Z)) [chloroplastMembrane] => 2 H2O, water [chloroplast] + 2 Oxidized ferredoxin [chloroplast] + [GL0501] DGDG(18:2(9Z,12Z)_18:3(9Z,12Z,15Z)) [chloroplastMembrane]
   Genes: ATZin9_3G20040 or ATZin9_5G14350
   Evidence: PMID 15545277

9. sn-2 acyl-lipid omega-3 desaturase, chloroplastic (FAD7_8_h16), EC 1.14.19.35
   O2, oxygen [chloroplast] + 2 H+, proton [chloroplast] + 2 Reduced ferredoxin [chloroplast] + [GL0501] DGDG(18:2(9Z,12Z)_18:3(9Z,12Z,15Z)) [chloroplastMembrane] => 2 H2O, water [chloroplast] + 2 Oxidized ferredoxin [chloroplast] + [GL0501] DGDG(18:3(9Z,12Z,15Z)/18:3(9Z,12Z,15Z)) [chloroplastMembrane]
   Genes: ATZin9_3G20040 or ATZin9_5G14350
   Evidence: PMID 15545277

10. sn-2 acyl-lipid omega-3 desaturase, chloroplastic (FAD7_8_h14), EC 1.14.19.35
   O2, oxygen [chloroplast] + 2 H+, proton [chloroplast] + 2 Reduced ferredoxin [chloroplast] + [GL0501] DGDG(16:0/18:2(9Z,12Z)), eukaryotic [chloroplastMembrane] => 2 H2O, water [chloroplast] + 2 Oxidized ferredoxin [chloroplast] + [GL0501] DGDG(16:0/18:3(9Z,12Z,15Z)), eukaryotic [chloroplastMembrane]
   Genes: ATZin9_3G20040 or ATZin9_5G14350
   Evidence: PMID 15545277